Cardiolipin Biosynthesis CL(13:0/i-13:0/23:0/23:0) (SMP0197149)

Organism: Homo sapiens
Category: Metabolic

Summary
Cardiolipin (CL) is an important component of the inner mitochondrial membrane where it constitutes about 20% of the total lipid composition. It is essential for the optimal function of numerous enzymes that are involved in mitochondrial energy metabolism (Wikipedia). Cardiolipin biosynthesis occurs mainly in the mitochondria, but there also exists an alternative synthesis route for CDP-diacylglycerol that takes place in the endoplasmic reticulum. This second route may supplement this pathway. All membrane-localized enzymes are coloured dark green in the image. First, dihydroxyacetone phosphate (or glycerone phosphate) from glycolysis is used by the cytosolic enzyme glycerol-3-phosphate dehydrogenase [NAD(+)] to synthesize sn-glycerol 3-phosphate. Second, the mitochondrial outer membrane enzyme glycerol-3-phosphate acyltransferase esterifies an acyl-group to the sn-1 position of sn-glycerol 3-phosphate to form 1-acyl-sn-glycerol 3-phosphate (lysophosphatidic acid or LPA). Third, the enzyme 1-acyl-sn-glycerol-3-phosphate acyltransferase converts LPA into phosphatidic acid (PA or 1,2-diacyl-sn-glycerol 3-phosphate) by esterifying an acyl-group to the sn-2 position of the glycerol backbone. PA is then transferred to the inner mitochondrial membrane to continue cardiolipin synthesis. Fourth, magnesium-dependent phosphatidate cytidylyltransferase catalyzes the conversion of PA into CDP-diacylglycerol. Fifth, CDP-diacylglycerol--glycerol-3-phosphate 3-phosphatidyltransferase synthesizes phosphatidylglycerophosphate (PGP). Sixth, phosphatidylglycerophosphatase and protein-tyrosine phosphatase dephosphorylates PGP to form phosphatidylglycerol (PG). Last, cardiolipin synthase catalyzes the synthesis of cardiolipin by transferring a phosphatidyl group from a second CDP-diacylglycerol to PG. It requires a divalent metal cation cofactor.

References
PMID 16678169, PMID 21173190, PMID 22409430, PMID 16460752, PMID 24549054, PMID 7772607, PMID 14702039, PMID 17974005